Nicotinate and nicotinamide metabolism in an organism or community that the file does not name
Subsystem of SRR9206149.asm1 (Gibbons-Lab/2021_microbiome_course_data), a genome-scale metabolic model of an organism or community that the file does not name. It holds 3 reactions and 2 genes.
The model file names no subsystems; reactions are grouped by the subsystem or pathway that their identifiers have in BiGG, VMH, KEGG or MetaCyc, so a group may be only a fragment of its pathway.

reaction | equation | compartment | EC | gene rule | PMID
L-aspartate oxidase | L-Aspartate + NAD+ → 2 H+ + Iminoaspartate + NADH | cytosol | 1.4.1.21 | k141_108_70 | -
L-aspartate oxidase | L-Aspartate + NADP+ → 2 H+ + Iminoaspartate + NADPH | cytosol | 1.4.1.21 | k141_108_70 | -
NAPRTase (rev) | H+ + Nicotinate + 5-Phospho-alpha-D-ribose 1-diphosphate ⇌ Nicotinate D-ribonucleotide + Diphosphate | cytosol | 2.4.2.11 | k141_107_21 | -

Genes: k141_108_70, k141_107_21